A549_ATCC_Zielinski_2017_core (PhysiCelldFBA/dfba_sbml_models): Transport
Organism: Homo sapiens
7 reactions and 16 genes.
The model file names no subsystems; reactions are grouped by the subsystem or pathway that their identifiers have in BiGG, VMH, KEGG or MetaCyc, so a group may be only a fragment of its pathway.

reaction | equation | compartment | EC | gene rule | PMID
glucose transport (uniport) | D-Glucose [extracellular space] <-> D-Glucose [cytosol] | several | - | SLC2A7 or SLC2A8 or SLC2A9 or SLC2A9 or SLC2A10 or SLC2A11 or SLC2A12 or SLC2A2 or SLC2A1 or SLC2A3 or SLC2A4 or SLC2A6 or SLC2A14 | -
ornithine transport via diffusion (extracellular to cytosol) | Ornithine [extracellular space] <-> Ornithine [cytosol] | several | - | SLC7A1 or SLC7A2 or SLC7A3 | -
r0838 | Ammonium [cytosol] <-> Ammonium [mitochondrion] | several | - | HIBCH | -
MAL Lte | L-Malate [extracellular space] <-> L-Malate [cytosol] | several | - | - | -
2AOBUTtm | L-2-Amino-3-oxobutanoate [cytosol] <-> L-2-Amino-3-oxobutanoate [mitochondrion] | several | - | - | -
Kt | potassium [cytosol] -> potassium [extracellular space] | several | - | - | -
R1coa_hs_ter | R group 1 Coenzyme A homo sapiens [cytosol] <-> R group 1 Coenzyme A homo sapiens [endoplasmic reticulum] | several | - | - | -